A KEGG organism pathway
Organism: Acinetobacter baumannii AB307-0294 (Prokaryotes > Bacteria > other Gammaproteobacteria > Acinetobacter) (part 8 of 8)
Projected from a reference pathway through KEGG orthologs, so not all of it need apply to this organism.

Further reactions
  Cys-Gly <=> Glycine + L-Cysteine. Cys-Gly + H2O <=> L-Cysteine + Glycine (R00899, EC 3.4.11.1, 3.4.11.2, 3.4.13.-). Catalysed by leucyl aminopeptidase: pepA (ABBFA_03276); aminopeptidase N: pepN_2 (ABBFA_01353); dipeptidase D: pepD (ABBFA_01154).
  Glutathione <=> (5-L-Glutamyl)-L-amino acid. Glutathione + L-Amino acid <=> Cys-Gly + (5-L-Glutamyl)-L-amino acid (R01262, EC 2.3.2.2). Catalysed by gamma-glutamyltranspeptidase / glutathione hydrolase: ggt.
  Glutathione <=> R-S-Glutathione. RX + Glutathione <=> Halide + R-S-Glutathione (R03522, EC 2.5.1.18). Catalysed by glutathione S-transferase: yfcG_1 (ABBFA_00017), ligE (ABBFA_01358), ABBFA_01971, yfcF (ABBFA_02046), gstB_1 (ABBFA_02348), gstB_2 (ABBFA_02351), yfcG_3 (ABBFA_03103), dcmA (ABBFA_03351).
  R-S-Glutathione <=> R-S-Cysteinylglycine. R-S-Glutathione + H2O <=> R-S-Cysteinylglycine + L-Glutamate (R03916, EC 2.3.2.2). Catalysed by gamma-glutamyltranspeptidase / glutathione hydrolase: ggt.
  R-S-Cysteinylglycine <=> S-Substituted L-cysteine. R-S-Cysteinylglycine + H2O <=> S-Substituted L-cysteine + Glycine (R04951, EC 3.4.11.1, 3.4.11.2, 3.4.13.-). Catalysed by leucyl aminopeptidase: pepA; aminopeptidase N: pepN_2; dipeptidase D: pepD.
  Glutathione disulfide <=> Glutathione. Hydrogen peroxide + 2 Glutathione <=> Glutathione disulfide + 2 H2O (R00274, EC 1.11.1.9). Catalysed by glutathione peroxidase: gpx1 (ABBFA_01992), ABBFA_03331.
  L-Fuculose 1-phosphate <=> Glycerone phosphate. L-Fuculose 1-phosphate <=> Glycerone phosphate + (S)-Lactaldehyde (R02262, EC 4.1.2.17). Catalysed by L-fuculose-phosphate aldolase: novR.
  L-Fucose <=> L-Fucono-1,5-lactone. L-Fucose + NAD+ <=> L-Fucono-1,5-lactone + NADH + H+ (R08926, EC 1.1.1.122). Catalysed by D-threo-aldose 1-dehydrogenase: pld1.
  Nitroalkane <=> Nitrite. Ethylnitronate + Oxygen + Reduced FMN <=> Acetaldehyde + Nitrite + FMN + H2O (R00025, EC 1.13.12.16). Catalysed by nitronate monooxygenase: pyrD_1 (ABBFA_00943).
  (R)-Malate <=> Pyruvate. (R)-Malate + NAD+ <=> Pyruvate + CO2 + NADH + H+ (R00215, EC 1.1.1.83). Catalysed by tartrate dehydrogenase/decarboxylase / D-malate dehydrogenase: dmlA (ABBFA_02740).
  4-Hydroxy-2-oxoglutarate <=> Glyoxylate. 4-Hydroxy-2-oxoglutarate <=> Pyruvate + Glyoxylate (R00470, EC 4.1.3.42). Catalysed by 2-dehydro-3-deoxyphosphogluconate aldolase / (4S)-4-hydroxy-2-oxoglutarate aldolase: eda.
  L-Asparagine <=> L-Aspartate. L-Asparagine + H2O <=> L-Aspartate + Ammonia (R00485, EC 3.5.1.1, 3.5.1.38). Catalysed by L-asparaginase: ansA (ABBFA_03084); glutamin-(asparagin-)ase: ansB.
  ITP <=> IMP. ITP + H2O <=> IMP + Diphosphate (R00720, EC 3.6.1.66). Catalysed by XTP/dITP diphosphohydrolase: ABBFA_03039; nucleoside triphosphate diphosphatase: mazG.
  ITP <=> IDP. ATP + IDP <=> ADP + ITP (R00722, EC 2.7.4.6). Catalysed by nucleoside-diphosphate kinase: ndk.
  Ethanol <=> Acetaldehyde. Ethanol + NADP+ <=> Acetaldehyde + NADPH + H+ (R00746, EC 1.1.1.2). Catalysed by alcohol/geraniol dehydrogenase (NADP+): ahr (ABBFA_00042).
  Ethanol <=> Acetaldehyde. Ethanol + NAD+ <=> Acetaldehyde + NADH + H+ (R00754, EC 1.1.1.1). Catalysed by alcohol dehydrogenase: dhaT_1, mdh_2; S-(hydroxymethyl)glutathione dehydrogenase / alcohol dehydrogenase: frmA; alcohol dehydrogenase: dhaT_2.
  ADP-ribose <=> D-Ribose 5-phosphate. ADP-ribose + H2O <=> AMP + D-Ribose 5-phosphate (R01054, EC 3.6.1.13, 3.6.1.-). Catalysed by ADP-ribose diphosphatase: nudF (ABBFA_03255).
  Histamine <=> L-Histidine. L-Histidine <=> Histamine + CO2 (R01167, EC 4.1.1.22). Catalysed by histidine decarboxylase: hdc (ABBFA_01049).
  O-Acetyl-L-homoserine <=> L-Homocysteine. O-Acetyl-L-homoserine + Hydrogen sulfide <=> L-Homocysteine + Acetate (R01287, EC 2.5.1.49). Catalysed by O-acetylhomoserine (thiol)-lyase: mdeA.
  Acyl-[acyl-carrier protein] <=> trans-2,3-Dehydroacyl-[acyl-carrier protein]. Acyl-[acyl-carrier protein] + NADP+ <=> trans-2,3-Dehydroacyl-[acyl-carrier protein] + NADPH + H+ (R01404, EC 1.3.1.10). Catalysed by enoyl-[acyl-carrier protein] reductase I: fabI.
  D-Xylonate <=> 2-Dehydro-3-deoxy-D-xylonate. D-Xylonate <=> 2-Dehydro-3-deoxy-D-xylonate + H2O (R02429, EC 4.2.1.82). Catalysed by xylonate dehydratase: araC_3 (ABBFA_01645).
  Cob(I)alamin <=> Cobamide coenzyme. ATP + Cob(I)alamin <=> Triphosphate + Cobamide coenzyme (R01492, EC 2.5.1.17). Catalysed by cob(I)alamin adenosyltransferase: yvqK.
  Deoxycytidine <=> dCMP. dCMP + H2O <=> Deoxycytidine + Orthophosphate (R01664, EC 3.1.3.5). Catalysed by 5'-nucleotidase: yhcR; 5'/3'-nucleotidase: surE_1.
  Pyridoxal <=> Pyridoxamine. Pyridoxamine + H2O + Oxygen <=> Pyridoxal + Ammonia + Hydrogen peroxide (R01710, EC 1.4.3.5). Catalysed by pyridoxamine 5'-phosphate oxidase: pdxH.
  Pyridoxal <=> Pyridoxine. Pyridoxine + Oxygen <=> Pyridoxal + Hydrogen peroxide (R01711, EC 1.4.3.5). Catalysed by pyridoxamine 5'-phosphate oxidase: pdxH.
  (R)-S-Lactoylglutathione <=> (R)-Lactate. (R)-S-Lactoylglutathione + H2O <=> Glutathione + (R)-Lactate (R01736, EC 3.1.2.6). Catalysed by hydroxyacylglutathione hydrolase: gloB (ABBFA_01254), ABBFA_03126.
  2-Keto-D-gluconic acid <=> D-Gluconic acid. D-Gluconic acid + NADP+ <=> 2-Keto-D-gluconic acid + NADPH + H+ (R01739, EC 1.1.1.215). Catalysed by glyoxylate/hydroxypyruvate/2-ketogluconate reductase: ghrB.
  O-Acetyl-L-homoserine <=> L-Homoserine. Acetyl-CoA + L-Homoserine <=> CoA + O-Acetyl-L-homoserine (R01776, EC 2.3.1.31). Catalysed by homoserine O-acetyltransferase/O-succinyltransferase: metX.
  Quinate <=> 3-Dehydroquinate. Quinate + PQQ <=> PQQH2 + 3-Dehydroquinate (R01873, EC 1.1.5.8). Catalysed by quinate dehydrogenase (quinone): quiA.
  O-Acetyl-L-homoserine <=> L-Homocysteine. O-Acetyl-L-homoserine + Thiosulfate + Thioredoxin + H+ <=> L-Homocysteine + Sulfite + Thioredoxin disulfide + Acetate (R02026). Catalysed by O-acetylhomoserine (thiol)-lyase: mdeA.
  Arachidonate <=> Phosphatidylcholine. Phosphatidylcholine + H2O <=> 1-Acyl-sn-glycero-3-phosphocholine + Arachidonate (R01317, EC 3.1.1.4). Catalysed by phospholipase A1/A2: ABBFA_01516.
  Nicotinamide-beta-riboside <=> Nicotinamide D-ribonucleotide. Nicotinamide D-ribonucleotide + H2O <=> Nicotinamide-beta-riboside + Orthophosphate (R02323, EC 3.1.3.5). Catalysed by 5'-nucleotidase: yhcR; 5'/3'-nucleotidase: surE_1.
  Nicotinamide D-ribonucleotide <=> NAD+. NAD+ + H2O <=> AMP + Nicotinamide D-ribonucleotide (R00103, EC 3.6.1.22, 3.6.1.9). Catalysed by NAD+ diphosphatase: nudC; nucleoside triphosphate diphosphatase: mazG.
  Nicotinamide D-ribonucleotide <=> Nicotinamide. Nicotinamide D-ribonucleotide + Diphosphate <=> Nicotinamide + 5-Phospho-alpha-D-ribose 1-diphosphate (R01271, EC 2.4.2.12). Catalysed by nicotinamide phosphoribosyltransferase: ABBFA_01653.
  Nicotinamide D-ribonucleotide <=> Nicotinate D-ribonucleotide. Nicotinamide D-ribonucleotide + H2O <=> Nicotinate D-ribonucleotide + Ammonia (R02322, EC 3.5.1.42). Catalysed by nicotinamide-nucleotide amidase: ABBFA_02074, pncC (ABBFA_02359).
  Deoxyuridine <=> dUMP. dUMP + H2O <=> Deoxyuridine + Orthophosphate (R02102, EC 3.1.3.5). Catalysed by 5'-nucleotidase: yhcR; 5'/3'-nucleotidase: surE_1.
  (R)-S-Lactoylglutathione <=> Methylglyoxal. (R)-S-Lactoylglutathione <=> Glutathione + Methylglyoxal (R02530, EC 4.4.1.5). Catalysed by lactoylglutathione lyase: gloA (ABBFA_01016).
  beta-D-Fructose 6-phosphate <=> alpha-D-Glucose 6-phosphate. alpha-D-Glucose 6-phosphate <=> beta-D-Fructose 6-phosphate (R02740, EC 5.3.1.9). Catalysed by glucose-6-phosphate isomerase: gpi.
  3-Oxoacyl-[acyl-carrier protein] <=> (3R)-3-Hydroxyacyl-[acyl-carrier protein]. (3R)-3-Hydroxyacyl-[acyl-carrier protein] + NADP+ <=> 3-Oxoacyl-[acyl-carrier protein] + NADPH + H+ (R02767, EC 1.1.1.100). Catalysed by 3-oxoacyl-[acyl-carrier protein] reductase: fabG_3, fabG_4, fabG_6, fabG_9.
  (3R)-3-Hydroxyacyl-[acyl-carrier protein] <=> trans-2,3-Dehydroacyl-[acyl-carrier protein]. (3R)-3-Hydroxyacyl-[acyl-carrier protein] <=> trans-2,3-Dehydroacyl-[acyl-carrier protein] + H2O (R10208, EC 4.2.1.59). Catalysed by 3-hydroxyacyl-[acyl-carrier-protein] dehydratase: fabZ.
  UDP-N-acetylmuramoyl-L-alanine <=> UDP-N-acetylmuramoyl-L-alanyl-D-glutamate. ATP + UDP-N-acetylmuramoyl-L-alanine + D-Glutamate <=> ADP + Orthophosphate + UDP-N-acetylmuramoyl-L-alanyl-D-glutamate (R02783, EC 6.3.2.9). Catalysed by UDP-N-acetylmuramoylalanine--D-glutamate ligase: murD (ABBFA_03260).
  UDP-N-acetylmuramoyl-L-alanyl-gamma-D-glutamyl-L-lysine <=> UDPMurNAc(oyl-L-Ala-D-gamma-Glu-L-Lys-D-Ala-D-Ala). ATP + UDP-N-acetylmuramoyl-L-alanyl-gamma-D-glutamyl-L-lysine + D-Alanyl-D-alanine <=> ADP + Orthophosphate + UDPMurNAc(oyl-L-Ala-D-gamma-Glu-L-Lys-D-Ala-D-Ala) (R04573, EC 6.3.2.10). Catalysed by UDP-N-acetylmuramoyl-tripeptide--D-alanyl-D-alanine ligase: murF.
  UDPMurNAc(oyl-L-Ala-D-gamma-Glu-L-Lys-D-Ala-D-Ala) <=> MurAc(oyl-L-Ala-D-gamma-Glu-L-Lys-D-Ala-D-Ala)-diphospho-undecaprenol. UDPMurNAc(oyl-L-Ala-D-gamma-Glu-L-Lys-D-Ala-D-Ala) + di-trans,poly-cis-Undecaprenyl phosphate <=> UMP + MurAc(oyl-L-Ala-D-gamma-Glu-L-Lys-D-Ala-D-Ala)-diphospho-undecaprenol (R05629, EC 2.7.8.13). Catalysed by phospho-N-acetylmuramoyl-pentapeptide-transferase: mraY.
  MurAc(oyl-L-Ala-D-gamma-Glu-L-Lys-D-Ala-D-Ala)-diphospho-undecaprenol <=> Undecaprenyl-diphospho-N-acetylmuramoyl-(N-acetylglucosamine)-L-alanyl-gamma-D-glutamyl-L-lysyl-D-alanyl-D-alanine. MurAc(oyl-L-Ala-D-gamma-Glu-L-Lys-D-Ala-D-Ala)-diphospho-undecaprenol + UDP-N-acetyl-alpha-D-glucosamine <=> Undecaprenyl-diphospho-N-acetylmuramoyl-(N-acetylglucosamine)-L-alanyl-gamma-D-glutamyl-L-lysyl-D-alanyl-D-alanine + UDP (R05662, EC 2.4.1.227). Catalysed by UDP-N-acetylglucosamine--N-acetylmuramyl-(pentapeptide) pyrophosphoryl-undecaprenol N-acetylglucosamine transferase: murG.
  XTP <=> Xanthosine 5'-phosphate. XTP + H2O <=> Xanthosine 5'-phosphate + Diphosphate (R02720, EC 3.6.1.66). Catalysed by XTP/dITP diphosphohydrolase: ABBFA_03039.
  Pantetheine <=> Pantetheine 4'-phosphate. ATP + Pantetheine <=> ADP + Pantetheine 4'-phosphate (R02971, EC 2.7.1.33). Catalysed by type III pantothenate kinase: coaX.
  UDP-N-acetylmuramoyl-L-alanine <=> UDP-N-acetylmuramate. ATP + UDP-N-acetylmuramate + L-Alanine <=> ADP + Orthophosphate + UDP-N-acetylmuramoyl-L-alanine (R03193, EC 6.3.2.8). Catalysed by UDP-N-acetylmuramate--alanine ligase: murC (ABBFA_00143).
  2-Carboxy-2,5-dihydro-5-oxofuran-2-acetate <=> 3-Carboxy-cis,cis-muconate (R03307, EC 5.5.1.2). Catalysed by 3-carboxy-cis,cis-muconate cycloisomerase: pcaB (ABBFA_01546).
  3-Carboxy-cis,cis-muconate <=> 3,4-Dihydroxybenzoate. 3,4-Dihydroxybenzoate + Oxygen <=> 3-Carboxy-cis,cis-muconate (R01631, EC 1.13.11.3). Catalysed by protocatechuate 3,4-dioxygenase, alpha subunit: pcaG (ABBFA_01551); protocatechuate 3,4-dioxygenase, beta subunit: pcaH (ABBFA_01550).
  2-Carboxy-2,5-dihydro-5-oxofuran-2-acetate <=> 2-Oxo-2,3-dihydrofuran-5-acetate. 2-Carboxy-2,5-dihydro-5-oxofuran-2-acetate <=> 2-Oxo-2,3-dihydrofuran-5-acetate + CO2 (R03470, EC 4.1.1.44). Catalysed by 4-carboxymuconolactone decarboxylase: ABBFA_01093, ABBFA_01549, ABBFA_02127.
  3'-AMP <=> Adenosine. 3'-AMP + H2O <=> Adenosine + Orthophosphate (R01562, EC 3.1.3.6). Catalysed by 5'/3'-nucleotidase: surE_1.
  3'-UMP <=> Uridine. 3'-UMP + H2O <=> Uridine + Orthophosphate (R01877, EC 3.1.3.6). Catalysed by 5'/3'-nucleotidase: surE_1.
  Carbamate <=> Carbamoyl phosphate. ATP + Carbamate <=> ADP + Carbamoyl phosphate (R01395, EC 6.3.5.5). Catalysed by carbamoyl-phosphate synthase large subunit: carB; carbamoyl-phosphate synthase small subunit: carA.
  L-Selenocysteine <=> L-Alanine + Hydrogen selenide. L-Selenocysteine + Reduced acceptor <=> Hydrogen selenide + L-Alanine + Acceptor (R03599, EC 4.4.1.16). Catalysed by cysteine desulfurase / selenocysteine lyase: sufS (ABBFA_02053).
  Linoleate <=> Phosphatidylcholine. Phosphatidylcholine + H2O <=> 1-Acyl-sn-glycero-3-phosphocholine + Linoleate (R07064, EC 3.1.1.4). Catalysed by phospholipase A1/A2: ABBFA_01516.
  Glutaminyl-tRNA <=> L-Glutamine. ATP + L-Glutamine + tRNA(Gln) <=> AMP + Diphosphate + Glutaminyl-tRNA (R03652, EC 6.1.1.18). Catalysed by glutaminyl-tRNA synthetase: glnS (ABBFA_01339).
  Aminoacetone <=> Methylglyoxal. Aminoacetone + H2O + Oxygen <=> Methylglyoxal + Ammonia + Hydrogen peroxide (R02529, EC 1.4.3.21). Catalysed by primary-amine oxidase: tynA.
  Phylloquinone <=> Phylloquinol. Phylloquinone + NADH + H+ <=> Phylloquinol + NAD+ (R03816, EC 1.6.5.2). Catalysed by NAD(P)H dehydrogenase (quinone): kefF_1; NAD(P)H dehydrogenase (quinone): ABBFA_00484, pnpB_1, pnpB_2.
  Glutaminyl-tRNA <=> L-Glutamyl-tRNA(Gln). Glutaminyl-tRNA + L-Glutamate + Orthophosphate + ADP <=> L-Glutamyl-tRNA(Gln) + L-Glutamine + ATP + H2O (R03905, EC 6.3.5.7). Catalysed by aspartyl-tRNA(Asn)/glutamyl-tRNA(Gln) amidotransferase subunit A: gatA_1 (ABBFA_00683); aspartyl-tRNA(Asn)/glutamyl-tRNA(Gln) amidotransferase subunit B: gatB (ABBFA_00682); aspartyl-tRNA(Asn)/glutamyl-tRNA(Gln) amidotransferase subunit C: gatC (ABBFA_00684).
  3'-CMP <=> Cytidine. 3'-CMP + H2O <=> Cytidine + Orthophosphate (R02370, EC 3.1.3.6). Catalysed by 5'/3'-nucleotidase: surE_1.
  3-Hydroxyisovaleryl-CoA <=> 3-Methylcrotonyl-CoA. 3-Hydroxyisovaleryl-CoA <=> 3-Methylcrotonyl-CoA + H2O (R04137, EC 4.2.1.17). Catalysed by enoyl-CoA hydratase: paaF_2, paaF_4, echA8_5; 3-hydroxyacyl-CoA dehydrogenase / enoyl-CoA hydratase / 3-hydroxybutyryl-CoA epimerase: fadJ; 3-hydroxyacyl-CoA dehydrogenase / enoyl-CoA hydratase / 3-hydroxybutyryl-CoA epimerase / enoyl-CoA isomerase: fadB.
  2-Aminoethylphosphonate <=> Phosphonoacetaldehyde. 2-Aminoethylphosphonate + Pyruvate <=> Phosphonoacetaldehyde + L-Alanine (R04152, EC 2.6.1.37). Catalysed by 2-aminoethylphosphonate-pyruvate transaminase: phnW (ABBFA_02117).
  (2S,3S)-3-Hydroxy-2-methylbutanoyl-CoA <=> 2-Methylacetoacetyl-CoA. (2S,3S)-3-Hydroxy-2-methylbutanoyl-CoA + NAD+ <=> 2-Methylacetoacetyl-CoA + NADH + H+ (R04203, EC 1.1.1.35). Catalysed by 3-hydroxyacyl-CoA dehydrogenase / enoyl-CoA hydratase / 3-hydroxybutyryl-CoA epimerase: fadJ; 3-hydroxyacyl-CoA dehydrogenase / enoyl-CoA hydratase / 3-hydroxybutyryl-CoA epimerase / enoyl-CoA isomerase: fadB.
  (2S,3S)-3-Hydroxy-2-methylbutanoyl-CoA <=> 2-Methylbut-2-enoyl-CoA. (2S,3S)-3-Hydroxy-2-methylbutanoyl-CoA <=> 2-Methylbut-2-enoyl-CoA + H2O (R04204, EC 4.2.1.17). Catalysed by enoyl-CoA hydratase: paaF_2, paaF_4, echA8_5; 3-hydroxyacyl-CoA dehydrogenase / enoyl-CoA hydratase / 3-hydroxybutyryl-CoA epimerase: fadJ; 3-hydroxyacyl-CoA dehydrogenase / enoyl-CoA hydratase / 3-hydroxybutyryl-CoA epimerase / enoyl-CoA isomerase: fadB.
  2-Methylbut-2-enoyl-CoA <=> (S)-2-Methylbutanoyl-CoA. (S)-2-Methylbutanoyl-CoA + Acceptor <=> 2-Methylbut-2-enoyl-CoA + Reduced acceptor (R03172, EC 1.3.8.1, 1.3.8.7). Catalysed by butyryl-CoA dehydrogenase: mmgC_14; acyl-CoA dehydrogenase: mmgC_3, bbsG, acrC_1, mmgC_12.
  O-1-Alk-1-enyl-2-acyl-sn-glycero-3-phosphoethanolamine <=> 1-Alkenyl-2-acylglycerol. O-1-Alk-1-enyl-2-acyl-sn-glycero-3-phosphoethanolamine + H2O <=> 1-Alkenyl-2-acylglycerol + Ethanolamine phosphate (R07381, EC 3.1.4.3). Catalysed by phospholipase C: plcN_1, plcN_2.
  Phenylpropanoate <=> cis-3-(Carboxy-ethyl)-3,5-cyclo-hexadiene-1,2-diol. Phenylpropanoate + Oxygen + NADH + H+ <=> cis-3-(Carboxy-ethyl)-3,5-cyclo-hexadiene-1,2-diol + NAD+ (R06782, EC 1.14.12.19). Catalysed by 3-phenylpropionate/trans-cinnamate dioxygenase ferredoxin reductase component: thcD.
  L-Selenocystathionine <=> Selenohomocysteine. L-Selenocystathionine + H2O <=> Selenohomocysteine + Ammonia + Pyruvate (R04941, EC 4.4.1.13). Catalysed by cysteine-S-conjugate beta-lyase: metC.
  Selenohomocysteine <=> L-Selenomethionine. Selenohomocysteine + 5-Methyltetrahydropteroyltri-L-glutamate <=> L-Selenomethionine + Tetrahydropteroyltri-L-glutamate (R09365, EC 2.1.1.13, 2.1.1.14). Catalysed by 5-methyltetrahydrofolate--homocysteine methyltransferase: metH; 5-methyltetrahydropteroyltriglutamate--homocysteine methyltransferase: xecA1.
  L-Selenomethionine <=> Selenomethionyl-tRNA(Met). ATP + L-Selenomethionine + tRNA(Met) <=> AMP + Diphosphate + Selenomethionyl-tRNA(Met) (R04773, EC 6.1.1.10). Catalysed by methionyl-tRNA synthetase: metG (ABBFA_02809).
  Guanosine 3'-phosphate <=> Guanosine. Guanosine 3'-phosphate + H2O <=> Guanosine + Orthophosphate (R02148, EC 3.1.3.6). Catalysed by 5'/3'-nucleotidase: surE_1.
  trans-3-Chloroallyl aldehyde <=> trans-3-Chloro-2-propene-1-ol. trans-3-Chloro-2-propene-1-ol + NAD+ <=> trans-3-Chloroallyl aldehyde + NADH + H+ (R05233, EC 1.1.1.1). Catalysed by alcohol dehydrogenase: dhaT_1, mdh_2; S-(hydroxymethyl)glutathione dehydrogenase / alcohol dehydrogenase: frmA; alcohol dehydrogenase: dhaT_2.
  cis-3-Chloroallyl aldehyde <=> cis-3-Chloro-2-propene-1-ol. cis-3-Chloro-2-propene-1-ol + NAD+ <=> cis-3-Chloroallyl aldehyde + NADH + H+ (R05234, EC 1.1.1.1). Catalysed by alcohol dehydrogenase: dhaT_1, mdh_2; S-(hydroxymethyl)glutathione dehydrogenase / alcohol dehydrogenase: frmA; alcohol dehydrogenase: dhaT_2.
  Adipyl-CoA <=> 5-Carboxy-2-pentenoyl-CoA. Adipyl-CoA + FAD <=> 5-Carboxy-2-pentenoyl-CoA + FADH2 (R06943, EC 1.3.99.-). Catalysed by acyl-CoA dehydrogenase: mmgC_11 (ABBFA_02103), acrC_2 (ABBFA_02114).
  cis-2-Chloro-4-carboxymethylenebut-2-en-1,4-olide <=> 2-Chloromaleylacetate. cis-2-Chloro-4-carboxymethylenebut-2-en-1,4-olide + H2O <=> 2-Chloromaleylacetate (R05511, EC 3.1.1.45). Catalysed by carboxymethylenebutenolidase: clcD_2.
  D-Galactarate <=> 5-Dehydro-4-deoxy-D-glucarate. D-Galactarate <=> 5-Dehydro-4-deoxy-D-glucarate + H2O (R05608, EC 4.2.1.42). Catalysed by galactarate dehydratase: garD (ABBFA_02414).
  (R,R)-Tartaric acid <=> 2-Hydroxy-3-oxosuccinate. (R,R)-Tartaric acid + NAD+ <=> 2-Hydroxy-3-oxosuccinate + NADH + H+ (R06180, EC 1.1.1.93). Catalysed by tartrate dehydrogenase/decarboxylase / D-malate dehydrogenase: dmlA.
  1-(1-Alkenyl)-sn-glycero-3-phosphoethanolamine <=> O-1-Alk-1-enyl-2-acyl-sn-glycero-3-phosphoethanolamine. O-1-Alk-1-enyl-2-acyl-sn-glycero-3-phosphoethanolamine + H2O <=> 1-(1-Alkenyl)-sn-glycero-3-phosphoethanolamine + Carboxylate (R07379, EC 3.1.1.4). Catalysed by phospholipase A1/A2: ABBFA_01516.
  2-Fluorobenzoate <=> 2-Fluorocyclohexadiene-cis,cis-1,2-diol-1-carboxylate. 2-Fluorobenzoate + NADH + H+ + Oxygen <=> 2-Fluorocyclohexadiene-cis,cis-1,2-diol-1-carboxylate + NAD+ (R08100, EC 1.14.12.10). Catalysed by benzoate/toluate 1,2-dioxygenase subunit alpha: cbdA; benzoate/toluate 1,2-dioxygenase subunit beta: cbdB_2; benzoate/toluate 1,2-dioxygenase reductase component: benC.
  3-Fluorobenzoate <=> 5-Fluorocyclohexadiene-cis,cis-1,2-diol-1-carboxylate. 3-Fluorobenzoate + NADH + H+ + Oxygen <=> 5-Fluorocyclohexadiene-cis,cis-1,2-diol-1-carboxylate + NAD+ (R08109, EC 1.14.12.10). Catalysed by benzoate/toluate 1,2-dioxygenase subunit alpha: cbdA; benzoate/toluate 1,2-dioxygenase subunit beta: cbdB_2; benzoate/toluate 1,2-dioxygenase reductase component: benC.
  5-Fluorocyclohexadiene-cis,cis-1,2-diol-1-carboxylate <=> 4-Fluorocatechol. 5-Fluorocyclohexadiene-cis,cis-1,2-diol-1-carboxylate + NAD+ <=> 4-Fluorocatechol + NADH + CO2 + H+ (R08112, EC 1.3.1.25). Catalysed by dihydroxycyclohexadiene carboxylate dehydrogenase: lvr.
  4-Fluorocatechol <=> 3-Fluoro-cis,cis-muconate. 4-Fluorocatechol + Oxygen <=> 3-Fluoro-cis,cis-muconate (R08115, EC 1.13.11.1). Catalysed by catechol 1,2-dioxygenase: catA.
  3-Fluoro-cis,cis-muconate <=> 4-Fluoromuconolactone (R08116, EC 5.5.1.1). Catalysed by muconate cycloisomerase: catB.
  4-Fluoromuconolactone <=> 2-Maleylacetate. 4-Fluoromuconolactone + H2O <=> 2-Maleylacetate + Hydrofluoric acid (R08121, EC 3.1.1.45). Catalysed by carboxymethylenebutenolidase: clcD_2.
  4-Fluorobenzoate <=> 4-Fluorocyclohexadiene-cis,cis-1,2-diol-1-carboxylate. 4-Fluorobenzoate + NADH + H+ + Oxygen <=> 4-Fluorocyclohexadiene-cis,cis-1,2-diol-1-carboxylate + NAD+ (R08110, EC 1.14.12.10). Catalysed by benzoate/toluate 1,2-dioxygenase subunit alpha: cbdA; benzoate/toluate 1,2-dioxygenase subunit beta: cbdB_2; benzoate/toluate 1,2-dioxygenase reductase component: benC.
  4-Fluorocyclohexadiene-cis,cis-1,2-diol-1-carboxylate <=> 4-Fluorocatechol. 4-Fluorocyclohexadiene-cis,cis-1,2-diol-1-carboxylate + NAD+ <=> 4-Fluorocatechol + NADH + CO2 + H+ (R08113, EC 1.3.1.25). Catalysed by dihydroxycyclohexadiene carboxylate dehydrogenase: lvr.
  FADH2 <=> FAD. FADH2 + NAD+ <=> FAD + NADH + H+ (R09748, EC 1.5.1.36). Catalysed by flavin-dependent trigonelline monooxygenase, reductase component: hpah_3; 4-hydroxyphenylacetate 3-hydroxylase, reductase component: hpah_1.
  Reduced riboflavin <=> Riboflavin. Reduced riboflavin + NAD+ <=> Riboflavin + NADH + H+ (R09750, EC 1.5.1.36). Catalysed by 4-hydroxyphenylacetate 3-hydroxylase, reductase component: hpah_1.
  L-Allothreonine <=> L-2-Amino-3-oxobutanoic acid. L-Allothreonine + NADP+ <=> L-2-Amino-3-oxobutanoic acid + NADPH + H+ (R10851, EC 1.1.1.381). Catalysed by 3-hydroxy acid dehydrogenase / malonic semialdehyde reductase: ydfG.
  (S)-2-Aminobutanoate <=> 2-Oxobutanoate. (S)-2-Aminobutanoate + 2-Oxoglutarate <=> 2-Oxobutanoate + L-Glutamate (R10991, EC 2.6.1.42). Catalysed by branched-chain amino acid aminotransferase: ilvE.
  (S)-2-Aminobutanoate <=> gamma-L-Glutamyl-L-2-aminobutyrate. ATP + L-Glutamate + (S)-2-Aminobutanoate <=> ADP + Orthophosphate + gamma-L-Glutamyl-L-2-aminobutyrate (R10993, EC 6.3.2.2). Catalysed by glutamate---cysteine ligase: gshA.
  gamma-L-Glutamyl-L-2-aminobutyrate <=> Ophthalmate. ATP + gamma-L-Glutamyl-L-2-aminobutyrate + Glycine <=> ADP + Orthophosphate + Ophthalmate (R10994, EC 6.3.2.3). Catalysed by glutathione synthase: gshB.
  H. pylori KDO2-lipid IVA <=> Stearoyl-KDO2-lipid IVA. Octadecanoyl-[acyl-carrier protein] + H. pylori KDO2-lipid IVA <=> Stearoyl-KDO2-lipid IVA + Acyl-carrier protein (R12193, EC 2.3.1.-). Catalysed by Kdo2-lipid IVA lauroyltransferase/acyltransferase: htrB_1, htrB_2, htrB_3.
  2-Aminoethylphosphonate <=> Phosphonoacetaldehyde. 2-Aminoethylphosphonate + Oxygen + H2O <=> Phosphonoacetaldehyde + Ammonia + Hydrogen peroxide (R13389, EC 1.5.3.27). Catalysed by 2-(methylaminoethyl)phosphonate oxidase: soxA (ABBFA_02118).
  Acyl-[acyl-carrier protein] + Malonyl-[acyl-carrier protein] <=> 3-Oxoacyl-[acyl-carrier protein] + CO2 + Acyl-carrier protein (R02768, EC 2.3.1.41). Catalysed by 3-oxoacyl-[acyl-carrier-protein] synthase I: fabB.

Other genes on the map
  cydX (ABBFA_01507): Cytochrome bd-I ubiquinol oxidase subunit X [K00424; EC 7.1.1.7]
  ABBFA_00584: Fatty acid desaturase [K00507; EC 1.14.19.1]
  ABBFA_01235: Fatty acid desaturase [K00507; EC 1.14.19.1]
  atpB (ABBFA_03340): ATP synthase subunit a [K02108]
  atpF (ABBFA_03338): ATP synthase subunit b [K02109]
  atpE (ABBFA_03339): ATP synthase subunit c [K02110]
  atpA (ABBFA_03336): ATP synthase subunit alpha [K02111; EC 7.1.2.2, 7.2.2.1]
  atpD (ABBFA_03334): ATP synthase subunit beta [K02112; EC 7.1.2.2, 7.2.2.1]
  atpH (ABBFA_03337): ATP synthase subunit delta [K02113]
  atpC (ABBFA_03333): ATP synthase epsilon chain [K02114]
  atpG (ABBFA_03335): ATP synthase gamma chain [K02115]
  cyoC (ABBFA_01277): Cytochrome bo(3) ubiquinol oxidase subunit 3 [K02299]
  cyoD (ABBFA_01276): Cytochrome bo(3) ubiquinol oxidase subunit 4 [K02300]
  ftsI (ABBFA_00312): Peptidoglycan synthase FtsI precursor [K03587; EC 3.4.16.4]
  pbpF (ABBFA_02598): Penicillin-binding protein 1F [K03814; EC 2.4.99.28]
  tsaM1_1 (ABBFA_02396): Toluene-4-sulfonate monooxygenase system iron-sulfur subunit TsaM1 [K03862; EC 1.14.13.82]
  pobB_1 (ABBFA_02397): Phenoxybenzoate dioxygenase subunit beta [K03863]
  ndh (ABBFA_00954): NADH dehydrogenase [K03885; EC 1.6.5.9]
  ABBFA_01604: NADH dehydrogenase-like protein/MT1860 [K03885; EC 1.6.5.9]
  mrcB (ABBFA_01144): Penicillin-binding protein 1B [K05365; EC 2.4.99.28, 3.4.16.4]
  mrcA (ABBFA_00318): Penicillin-binding protein 1A [K05366; EC 2.4.99.28, 3.4.16.4]
  spoVD (ABBFA_02567): Stage V sporulation protein D [K05515; EC 3.4.16.4]
  dacD (ABBFA_00955): D-alanyl-D-alanine carboxypeptidase DacD precursor [K07258; EC 3.4.16.4]
  dacA (ABBFA_01008): D-alanyl-D-alanine carboxypeptidase DacA precursor [K07258; EC 3.4.16.4]
  desA3_1 (ABBFA_00986): Stearoyl-CoA 9-desaturase [K22769; EC 1.14.19.-]
  desA3_2 (ABBFA_03440): Stearoyl-CoA 9-desaturase [K22769; EC 1.14.19.-]
  ABBFA_00985: Stearoyl-CoA 9-desaturase electron transfer partner [K22770]
  ABBFA_03441: Stearoyl-CoA 9-desaturase electron transfer partner [K22770]
  nagK (ABBFA_00480): Fumarylpyruvate hydrolase [K29029; EC 5.3.2.2]

The pathway described above: Metabolic pathways - Acinetobacter baumannii AB307-0294
KEGG pathway abb01100

Modules complete in this genome
  Valine/isoleucine biosynthesis, pyruvate => valine / 2-oxobutanoate => isoleucine (M00019)
  Serine biosynthesis, glycerate-3P => serine (M00020)
  Cysteine biosynthesis, serine => cysteine (M00021)
  Shikimate pathway, phosphoenolpyruvate + erythrose-4P => chorismate (M00022)
  Tryptophan biosynthesis, chorismate => tryptophan (M00023)
  Phenylalanine biosynthesis, chorismate => phenylpyruvate => phenylalanine (M00024)
  Tetrahydrofolate biosynthesis, GTP => THF (M00126)
  Histidine biosynthesis, PRPP => histidine (M00026)
  Ornithine biosynthesis, glutamate => ornithine (M00028)
  De novo purine biosynthesis, PRPP + glutamine => IMP (M00048)
  Adenine ribonucleotide biosynthesis, IMP => ADP,ATP (M00049)
  Guanine ribonucleotide biosynthesis, IMP => GDP,GTP (M00050)
  Pyrimidine ribonucleotide biosynthesis, UMP => UDP/UTP,CDP/CTP (M00052)
  Deoxyribonucleotide biosynthesis, ADP/GDP/CDP/UDP => dATP/dGTP/dCTP/dUTP (M00053)
  Tyrosine biosynthesis, chorismate => arogenate => tyrosine (M00040)
  beta-Oxidation, acyl-CoA synthesis (M00086)
  CMP-KDO biosynthesis, ribulose-5P => CMP-KDO (M00063)
  Cytochrome bd ubiquinol oxidase (M00153)
  Histidine degradation, histidine => N-formiminoglutamate => glutamate (M00045)
  NADH:quinone oxidoreductase, prokaryotes (M00144)
  Succinate dehydrogenase, prokaryotes (M00149)
  Citrate cycle, first carbon oxidation, oxaloacetate => 2-oxoglutarate (M00010)
  Citrate cycle, second carbon oxidation, 2-oxoglutarate => oxaloacetate (M00011)
  Glyoxylate cycle (M00012)
  Gluconeogenesis, oxaloacetate => fructose-6P (M00003)
  PRPP biosynthesis, ribose-5P => PRPP (M00005)
  Glutathione biosynthesis, glutamate => glutathione (M00118)
  Pentose phosphate pathway, non-oxidative phase, fructose-6P => ribose-5P (M00007)
  Citrate cycle (TCA cycle, Krebs cycle) (M00009)
  Proline biosynthesis, glutamate => proline (M00015)
  Lysine biosynthesis, succinyl-DAP pathway, aspartate => lysine (M00016)
  Threonine biosynthesis, aspartate => homoserine => threonine (M00018)
  Coenzyme A biosynthesis, pantothenate => CoA (M00120)
  Heme biosynthesis, plants and bacteria, glutamate => heme (M00121)
  Biotin biosynthesis, pimeloyl-ACP/CoA => biotin (M00123)
  Purine degradation, xanthine => urea (M00546)
  Betaine biosynthesis, choline => betaine (M00555)
  Cytochrome o ubiquinol oxidase (M00417)
  Benzoate degradation, benzoate => catechol / methylbenzoate => methylcatechol (M00551)
  Anthranilate degradation, anthranilate => catechol (M00637)
  Catechol ortho-cleavage, catechol => 3-oxoadipate (M00568)
  Isoleucine biosynthesis, threonine => 2-oxobutanoate => isoleucine (M00570)
  Pimeloyl-ACP biosynthesis, BioC-BioH pathway, malonyl-ACP => pimeloyl-ACP (M00572)
  F-type ATPase, prokaryotes and chloroplasts (M00157)
  Phosphate acetyltransferase-acetate kinase pathway, acetyl-CoA => acetate (M00579)
  Leucine biosynthesis, 2-oxoisovalerate => 2-oxoisocaproate (M00432)
  Fatty acid biosynthesis, elongation (M00083)
  CAM (Crassulacean acid metabolism), dark (M00168)
  Pyruvate oxidation, pyruvate => acetyl-CoA (M00307)
  beta-Oxidation (M00087)
  Phosphatidylethanolamine (PE) biosynthesis, PA => PS => PE (M00093)
  Arginine biosynthesis, ornithine => arginine (M00844)
  Siroheme biosynthesis, glutamyl-tRNA => siroheme (M00846)
  Arginine succinyltransferase pathway, arginine => glutamate (M00879)
  Lipoic acid biosynthesis, plants and bacteria, octanoyl-ACP => dihydrolipoyl-E2/H (M00881)
  Pyrimidine deoxyribonucleotide biosynthesis, UDP => dTTP (M00938)
  Hydroxyproline degradation, trans-4-hydroxy-L-proline => 2-oxoglutarate (M00948)
  Proline degradation, proline => glutamate (M00970)
  Guanine ribonucleotide degradation, GMP => Urate (M00959)
  UDP-GlcNAc biosynthesis, prokaryotes, Fru-6P => UDP-GlcNAc (M00909)
  Adenine ribonucleotide degradation, AMP => Urate (M00958)
  Thiamine salvage pathway, HMP/HET => TMP (M00899)
  UDP-MurNAc biosynthesis, Fru-6P => UDP-MurNAc (M00995)
  UDP-GalNAcA biosynthesis, UDP-GlcNAc => UDP-GalNAcA (M01036)
  PreQ1 biosynthesis, GTP => 7-Aminomethyl-7-deazaguanine (M00988)
  UDP-MurNAc biosynthesis, anhMurNAc => UDP-MurNAc (M00996)
  Methylcitrate cycle (M00982)

Related pathways
  Glycolysis / Gluconeogenesis; Citrate cycle (TCA cycle); Pentose phosphate pathway; Pentose and glucuronate interconversions; Fructose and mannose metabolism; Galactose metabolism; Ascorbate and aldarate metabolism; Fatty acid biosynthesis; Fatty acid degradation; Ubiquinone and other terpenoid-quinone biosynthesis; Oxidative phosphorylation; Arginine biosynthesis; Purine metabolism; Pyrimidine metabolism; Alanine, aspartate and glutamate metabolism; Glycine, serine and threonine metabolism; Monobactam biosynthesis; Cysteine and methionine metabolism; Valine, leucine and isoleucine degradation; Valine, leucine and isoleucine biosynthesis; Lysine biosynthesis; Lysine degradation; Arginine and proline metabolism; Carbapenem biosynthesis; Histidine metabolism; Tyrosine metabolism; Phenylalanine metabolism; Chlorocyclohexane and chlorobenzene degradation; Benzoate degradation; Fluorobenzoate degradation; Tryptophan metabolism; Phenylalanine, tyrosine and tryptophan biosynthesis; Novobiocin biosynthesis; beta-Alanine metabolism; Taurine and hypotaurine metabolism; Phosphonate and phosphinate metabolism; Selenocompound metabolism; Cyanoamino acid metabolism; D-Amino acid metabolism; Glutathione metabolism; Starch and sucrose metabolism; Amino sugar and nucleotide sugar metabolism; Streptomycin biosynthesis; Lipopolysaccharide biosynthesis; O-Antigen nucleotide sugar biosynthesis; Exopolysaccharide biosynthesis; Peptidoglycan biosynthesis; Teichoic acid biosynthesis; Glycerolipid metabolism; Inositol phosphate metabolism; Glycerophospholipid metabolism; Ether lipid metabolism; alpha-Linolenic acid metabolism; Pyruvate metabolism; Xylene degradation; Toluene degradation; Chloroalkane and chloroalkene degradation; Naphthalene degradation; Aminobenzoate degradation; Glyoxylate and dicarboxylate metabolism; Nitrotoluene degradation; Propanoate metabolism; Styrene degradation; Butanoate metabolism; C5-Branched dibasic acid metabolism; One carbon pool by folate; Methane metabolism; Carbon fixation by Calvin cycle; Other carbon fixation pathways; Thiamine metabolism; Riboflavin metabolism; Vitamin B6 metabolism; Nicotinate and nicotinamide metabolism; Pantothenate and CoA biosynthesis; Biotin metabolism; Lipoic acid metabolism; Folate biosynthesis; Atrazine degradation; Porphyrin metabolism; Terpenoid backbone biosynthesis; Pinene, camphor and geraniol degradation; Nitrogen metabolism; Sulfur metabolism; Caprolactam degradation; Biosynthesis of various alkaloids; Biosynthesis of various other secondary metabolites; Biosynthesis of various plant secondary metabolites; Biosynthesis of unsaturated fatty acids; Biosynthesis of siderophore group nonribosomal peptides
